AGORA2 Salmonella enterica subsp enterica serovar Agona str 03 O 05: genome-scale metabolic model of Salmonella enterica subsp enterica serovar Agona str 03 O 05 (version 2.01)
AGORA2 reconstructs the metabolism of human-associated microbes: drafts from KBase/ModelSEED refined with the DEMETER pipeline (Heinken et al. 2023, PMID 36658342).

The model has 2351 reactions, 2132 metabolites and 1438 genes. Metabolites by compartment: cytosol 1716, extracellular space 208, periplasm 208.

Subsystems (reactions, genes):
- Transport, periplasmatic: 434, 0
- Exchange/demand reaction: 226, 114
- Glycerophospholipid metabolism: 206, 68
- Fatty acid synthesis: 131, 11
- Nucleotide interconversion: 84, 68
- Xenobiotics metabolism: 45, 42
- Arginine and proline metabolism: 44, 67
- Cell wall biosynthesis: 38, 40
- Glycolysis/gluconeogenesis: 37, 63
- Vitamin B12 metabolism: 36, 30
- Valine, leucine, and isoleucine metabolism: 35, 39
- Pyruvate metabolism: 33, 64
- Reactions with no subsystem: 32, 22
- Pentose phosphate pathway: 30, 54
- Lipopolysaccharide biosynthesis: 30, 32
- Methionine and cysteine metabolism: 29, 38
- Fructose and mannose metabolism: 29, 59
- Pentose and glucuronate interconversions: 28, 52
- Folate metabolism: 28, 29
- Ubiquinone and other terpenoid-quinone biosynthesis: 24, 18
- Starch and sucrose metabolism: 24, 27
- Citric acid cycle: 23, 40
- Pyrimidine synthesis: 23, 21
- Lysine metabolism: 22, 24
- Flavonoid, isoflavonoid, and polyphenol metabolism: 22, 21
- Fatty acid oxidation: 21, 19
- Tyrosine metabolism: 20, 29
- Aminosugar metabolism: 20, 29
- Glycine, serine, alanine, and threonine metabolism: 20, 35
- NAD metabolism: 20, 30
- Biotin metabolism: 19, 13
- Histidine metabolism: 19, 28
- Terpenoid backbone biosynthesis: 19, 18
- Phenylalanine metabolism: 19, 29
- Miscellaneous: 18, 29
- Peptide metabolism: 18, 9
- Inositol phosphate metabolism: 17, 21
- Purine catabolism: 17, 23
- Propanoate metabolism: 16, 35
- Pyrimidine catabolism: 16, 22
- Tryptophan metabolism: 16, 26
- Vitamin B6 metabolism: 15, 22
- Vitamin B2 metabolism: 15, 18
- Thiamine metabolism: 15, 23
- CoA synthesis: 13, 12
- Glyoxylate and dicarboxylate metabolism: 13, 37
- Glutathione metabolism: 13, 24
- Purine synthesis: 13, 13
- Glutamate metabolism: 12, 18
- Sulfur metabolism: 12, 20
- Alanine and aspartate metabolism: 12, 18
- Drug metabolism: 11, 2
- Sphingolipid metabolism: 10, 7
- Galactose metabolism: 10, 21
- Ascorbate and aldarate metabolism: 9, 16
- Butanoate metabolism: 9, 10
- Aminobenzoate degradation: 9, 11
- Urea cycle: 9, 21
- Heme synthesis: 9, 11
- Beta-alanine metabolism: 8, 18
- N-glycan degradation: 8, 9
- Others: 7, 10
- Plant polysaccharide degradation: 6, 4
- Nucleotide sugar metabolism: 6, 14
- Unassigned: 6, 15
- Methane metabolism: 5, 6
- Cholesterol metabolism: 5, 6
- O-glycan degradation: 5, 4
- Nucleotide salvage pathway: 4, 6
- Phenylpropanoid biosynthesis: 4, 2
- Steroid metabolism: 4, 6
- Squalene and cholesterol synthesis: 4, 7
- Geraniol degradation: 4, 9
- Nitrogen metabolism: 4, 4
- Vitamin A metabolism: 4, 8
- Zeatin biosynthesis: 3, 3
- Fluorobenzoate degradation: 3, 1
- Nicotine degradation: 3, 4
- Tetrahydrobiopterin metabolism: 3, 2
- Primary amine metabolism: 3, 3
- Bile acid metabolism: 3, 2
- Fatty acid biosynthesis: 3, 2
- Taurine and hypotaurine metabolism: 3, 7
- Selenoamino acid metabolism: 3, 4
- ROS detoxification: 3, 9
- Toluene degradation: 2, 3
- Atrazine degradation: 2, 2
- Benzoate degradation: 2, 3
- Oxidative phosphorylation: 2, 4
- Biosynthesis of siderophore group nonribosomal peptides: 2, 3
- tRNA Charging: 2, 3
- Xylene degradation: 2, 2
- Histone phosphorylation: 2, 5
- Limonene and pinene degradation: 2, 3
- Naphthalene degradation: 2, 2
- CoA catabolism: 2, 3
- Isoquinoline alkaloid biosynthesis: 2, 2
- Carbon fixation pathways in prokaryotes: 1, 4
- alpha-Linolenic acid metabolism: 1, 1
- Glycine, serine and threonine metabolism: 1, 1
- Phosphonate and phosphinate metabolism: 1, 1
- Transport, extracellular: 1, 0
- C5-branched dibasic acid metabolism: 1, 2
- Inorganic ion metabolism: 1, 1
- Arachidonic acid metabolism: 1, 2
- D-Arginine and D-ornithine metabolism: 1, 2
- Oxalate metabolism: 1, 2
- Cyanoamino acid metabolism: 1, 3
- Aminophosphonate metabolism: 1, 2
- Lipoate metabolism: 1, 2
- Phosphatidylinositol phosphate metabolism: 1, 1
- Carbon fixation in photosynthetic organisms: 1, 1
- Bile acid synthesis: 1, 5